Glycolysis/gluconeogenesis in Obesumbacterium proteus ATCC 12841
Subsystem of AGORA2 Obesumbacterium proteus ATCC 12841, a genome-scale metabolic model of Obesumbacterium proteus ATCC 12841, version 2.01. It holds 35 reactions and 38 genes.
Reactions are grouped by the subsystem they have in other AGORA2 strains.

1. 6-phospho-beta-glucosidase (6PHBG), EC 3.2.1.86
   H2O + Salicin 6-phosphate => 2-(Hydroxymethyl)phenol + D-Glucose 6-phosphate  (cytoplasm)
   Genes: M993_RS05875 or M993_RS05280 or M993_RS15930
   MetaNetX MNXR68225

2. alpha-D-Glucose 6-phosphate ketol-isomerase (G6PI), EC 5.3.1.9
   D-Glucose 6-phosphate <=> beta-D-glucose 6-phosphate  (cytoplasm)
   Genes: M993_RS12080
   MetaNetX MNXR69084

3. beta-D-Glucose 6-phosphate ketol-isomerase (G6PI3), EC 5.3.1.9
   beta-D-glucose 6-phosphate <=> D-Fructose 6-phosphate  (cytoplasm)
   Genes: M993_RS12080
   MetaNetX MNXR82946

4. Phosphofructokinase (PFK), EC 2.7.1.11
   ATP + D-Fructose 6-phosphate => ADP + D-Fructose 1,6-bisphosphate + H+  (cytoplasm)
   Genes: M993_RS17990 or M993_RS13805
   MetaNetX MNXR102507

5. Fructose-Bisphosphate Aldolase (FBA), EC 4.1.2.13
   D-Fructose 1,6-bisphosphate <=> Dihydroxyacetone phosphate + Glyceraldehyde 3-phosphate  (cytoplasm)
   Genes: M993_RS08935 or M993_RS14620
   Rhea 14732; KEGG R01068; MetaNetX MNXR99459

6. Triose-Phosphate Isomerase (TPI), EC 5.3.1.1
   Dihydroxyacetone phosphate <=> Glyceraldehyde 3-phosphate  (cytoplasm)
   Genes: M993_RS13815
   KEGG R01015; MetaNetX MNXR104918

7. Glyceraldehyde-3-Phosphate Dehydrogenase (GAPD), EC 1.2.1.12, 1.2.1.59
   Glyceraldehyde 3-phosphate + NAD+ + phosphate <=> 3-Phospho-D-glyceroyl phosphate + H+ + NADH  (cytoplasm)
   Genes: M993_RS00890
   Rhea 10303; KEGG R01061; MetaNetX MNXR100040

8. Acylphosphatase (ACYP), EC 3.6.1.7
   3-Phospho-D-glyceroyl phosphate + H2O => 3-Phospho-D-glycerate + H+ + phosphate  (cytoplasm)
   Genes: M993_RS22050
   KEGG R01515; MetaNetX MNXR95410

9. Phosphoglycerate Kinase (PGK), EC 2.7.2.3
   3-Phospho-D-glycerate + ATP <=> 3-Phospho-D-glyceroyl phosphate + ADP  (cytoplasm)
   Genes: M993_RS08940
   Rhea 14804; KEGG R01512; MetaNetX MNXR102538

10. Phosphoglycerate Mutase (PGM), EC 5.4.2.1, 5.4.2.11, 5.4.2.12
   D-Glycerate 2-phosphate <=> 3-Phospho-D-glycerate  (cytoplasm)
   Genes: M993_RS20505 or M993_RS04135 or M993_RS13750
   Rhea 15904; KEGG R01518; MetaNetX MNXR102547

11. Fructose-Bisphosphatase (FBP), EC 3.1.3.11
   D-Fructose 1,6-bisphosphate + H2O => D-Fructose 6-phosphate + phosphate  (cytoplasm)
   Genes: M993_RS13845 or M993_RS10045
   MetaNetX MNXR99465

12. Glucose-6-Phosphate Isomerase (PGI), EC 5.3.1.9
   D-Glucose 6-phosphate <=> D-Fructose 6-phosphate  (cytoplasm)
   Genes: M993_RS12080
   MetaNetX MNXR102535

13. Phosphoglucomutase (PGMT), EC 5.4.2.2, 5.4.2.5, 5.4.2.8
   D-Glucose 1-phosphate <=> D-Glucose 6-phosphate  (cytoplasm)
   Genes: M993_RS20075
   KEGG R08639; MetaNetX MNXR102548

14. Salicin 6 phosphate glucohydrolase (6PHBG2), EC 3.2.1.86
   H2O + Salicin 6-phosphate => 2-(Hydroxymethyl)phenol + beta-D-glucose 6-phosphate  (cytoplasm)
   Genes: M993_RS15930 or M993_RS05280 or M993_RS05875
   MetaNetX MNXR54928

15. Arbutin 6-phosphate glucohydrolase (AB6PGH), EC 3.2.1.86
   Arbutin 6-phosphate + H2O => D-Glucose 6-phosphate + Hydroquinone  (cytoplasm)
   Genes: M993_RS05280 or M993_RS05875 or M993_RS15930
   MetaNetX MNXR80352

16. Arbutin 6-phosphate glucohydrolase (AB6PGH2), EC 3.2.1.86
   Arbutin 6-phosphate + H2O => beta-D-glucose 6-phosphate + Hydroquinone  (cytoplasm)
   Genes: M993_RS15930 or M993_RS05875 or M993_RS05280
   MetaNetX MNXR79708

17. alcohol dehydrogenase (ethanol) (ALCD2x), EC 1.1.1.1, 1.1.1.71
   Ethanol + NAD+ <=> Acetaldehyde + H+ + NADH  (cytoplasm)
   Genes: M993_RS02930 or M993_RS02670 or M993_RS16555
   Rhea 25293; KEGG R00754; MetaNetX MNXR95725

18. Aldehyde Dehydrogenase (Acetaldehyde, NAD) (ALDD2x), EC 1.2.1.3, 1.2.1.5
   Acetaldehyde + H2O + NAD+ => Acetate + 2 H+ + NADH  (cytoplasm)
   Genes: M993_RS10690 or M993_RS05080
   Rhea 25297; KEGG R00710; MetaNetX MNXR95749

19. Acetyl Coenzyme A Synthetase (ACS), EC 6.2.1.1
   Acetate + ATP + CoA => Acetyl-CoA + AMP + Diphosphate  (cytoplasm)
   Genes: M993_RS12170
   Rhea 23179; KEGG R00235; MetaNetX MNXR95413

20. pyruvate dehydrogenase (dihydrolipoamide) reversible (PDHbr), EC 2.3.1.12
   S-Acetyldihydrolipoamide + CoA <=> Acetyl-CoA + dihydrolipoamide  (cytoplasm)
   Genes: M993_RS03505
   MetaNetX MNXR55828

21. pyruvate dehydrogenase (dihydrolipoamide dehydrogenase) (PDHc), EC 1.8.1.4
   dihydrolipoamide + NAD+ => H+ + lipoamide + NADH  (cytoplasm)
   Genes: M993_RS13950 or M993_RS03500
   MetaNetX MNXR55548

22. Thiamin diphosphate carboxylase (THMPPC)
   Acetaldehyde + Thiamine diphosphate <=> Hydroxy ethyl Thiamin diphosphate  (cytoplasm)
   Genes: M993_RS20865
   MetaNetX MNXR73687

23. aldehyde dehydrogenase D glyceraldehyde NAD (ALDD8x)
   D-Glyceraldehyde + H2O + NAD+ => D-glycerate + 2 H+ + NADH  (cytoplasm)
   Genes: M993_RS05080 or M993_RS10690

24. 6-phospho-beta-glucosidase (BGLA1), EC 3.2.1.86
   6-Phospho-beta-D-glucosyl-(1,4)-D-glucose + H2O => D-Glucose 6-phosphate + D-glucose  (cytoplasm)
   Genes: M993_RS05280 or M993_RS05875 or M993_RS15930
   MetaNetX MNXR93692

25. aldose 1-epimerase (glucose), reversible (GALM1r), EC 5.1.3.3
   beta D-glucose <=> D-glucose  (cytoplasm)
   Genes: M993_RS15030
   MetaNetX MNXR93728

26. Hexokinase (D-Glucose:ATP) (HEX1), EC 2.7.1.1, 2.7.1.2
   ATP + D-glucose => ADP + D-Glucose 6-phosphate + H+  (cytoplasm)
   Genes: M993_RS20885
   Rhea 17828; KEGG R00299; MetaNetX MNXR100612

27. Enolase (ENO), EC 4.2.1.11
   D-Glycerate 2-phosphate <=> H2O + Phosphoenolpyruvate  (cytoplasm)
   Genes: M993_RS07515
   Rhea 10167; KEGG R00658; MetaNetX MNXR97932

28. Pyruvate Kinase (PYK), EC 2.7.1.40
   ADP + H+ + Phosphoenolpyruvate => ATP + Pyruvate  (cytoplasm)
   Genes: M993_RS01115 or M993_RS16805
   Rhea 18160; KEGG R00200; MetaNetX MNXR103371

29. L-Lactate Dehydrogenase (LDH_L), EC 1.1.1.27
   L-lactate + NAD+ <=> H+ + NADH + Pyruvate  (cytoplasm)
   Genes: M993_RS19605
   Rhea 23447; KEGG R00703; MetaNetX MNXR101040

30. phosphoenolpyruvate synthase (PPS), EC 2.7.9.2
   ATP + H2O + Pyruvate => AMP + 2 H+ + Phosphoenolpyruvate + phosphate  (cytoplasm)
   Genes: M993_RS17210
   MetaNetX MNXR4414

31. fructose-1-phosphate kinase (FRUK), EC 2.7.1.56
   ATP + D-Fructose 1-phosphate => ADP + D-Fructose 1,6-bisphosphate + H+  (cytoplasm)
   Genes: M993_RS16375 and unknown gene
   MetaNetX MNXR2301

32. Glucose-1-phosphatase, irreversible (G1PPi)
   D-Glucose 1-phosphate + H2O => D-glucose + phosphate  (cytoplasm)
   Genes: M993_RS05295

33. glucose-1-phosphate adenylyltransferase (GLGC), EC 2.7.7.27
   ATP + D-Glucose 1-phosphate + H+ => ADP alpha-D-glucoside(2-) + Diphosphate  (cytoplasm)
   Genes: M993_RS06150 and unknown gene
   MetaNetX MNXR33815

34. ATPD-glucose 6-phosphotransferase (HEXb), EC 2.7.1.1
   ATP + beta D-glucose => ADP + beta-D-glucose 6-phosphate + H+  (cytoplasm)
   Genes: M993_RS20885
   MetaNetX MNXR5673

35. Phosphofructokinase (PFK_2), EC 2.7.1.11
   ATP + D-Tagatose 6-phosphate => ADP + H+ + D-Tagatose 1,6-biphosphate  (cytoplasm)
   Genes: (M993_RS16375 and unknown gene) or M993_RS13805
   MetaNetX MNXR4173

Genes: M993_RS05875, M993_RS05280, M993_RS15930, M993_RS12170, M993_RS22050, M993_RS02930, M993_RS02670, M993_RS16555, M993_RS10690, M993_RS05080, M993_RS07515, M993_RS08935, M993_RS14620, M993_RS13845, M993_RS10045, M993_RS16375, M993_RS05295, M993_RS12080, M993_RS15030, M993_RS00890, M993_RS06150, M993_RS20885, M993_RS19605, M993_RS03505, M993_RS13950, M993_RS03500, M993_RS17990, M993_RS13805, M993_RS08940, M993_RS20505, M993_RS04135, M993_RS13750, M993_RS20075, M993_RS17210, M993_RS01115, M993_RS16805, M993_RS20865, M993_RS13815